SRR9205571.asm1 (Gibbons-Lab/2021_microbiome_course_data): Arginine and proline metabolism
Organism: an organism or community that the file does not name
36 reactions and 19 genes.
The model file names no subsystems; reactions are grouped by the subsystem or pathway that their identifiers have in BiGG, VMH, KEGG or MetaCyc, so a group may be only a fragment of its pathway.

- 4-Aminobutanoate + 2-Oxoglutarate -> L-Glutamate + Succinic semialdehyde in the cytosol. 4-aminobutyrate transaminase (EC 2.6.1.19), encoded by k141_23_158.
- N2-Acetyl-L-ornithine + 2-Oxoglutarate <-> N-Acetyl-L-glutamate 5-semialdehyde + L-Glutamate in the cytosol. Acetylornithine transaminase (EC 2.6.1.11), encoded by k141_23_158.
- N-Acetyl-L-glutamate 5-semialdehyde + NADP+ + Phosphate <-> N-Acetyl-L-glutamyl 5-phosphate + H+ + NADPH in the cytosol. N-acetyl-g-glutamyl-phosphate reductase (EC 1.2.1.38), encoded by k141_23_159.
- N-Acetyl-L-glutamate 5-semialdehyde + H2O -> Acetate + L-Glutamate 5-semialdehyde in the cytosol. N-acetylornithine deacetylase, encoded by k141_23_8.
- 2-Oxoglutarate + Ornithine <-> L-Glutamate 5-semialdehyde + L-Glutamate in the cytosol. Ornithine transaminase (EC 2.6.1.13), encoded by k141_23_158.
- ATP + L-Glutamate -> ADP + L-Glutamate 5-phosphate in the cytosol. Glutamate 5-kinase (EC 2.7.2.11), encoded by k141_23_100 or k141_23_99.
- L-Glutamate 5-phosphate + H+ + NADPH -> L-Glutamate 5-semialdehyde + NADP+ + Phosphate in the cytosol. Glutamate-5-semialdehyde dehydrogenase (EC 1.2.1.41), encoded by k141_23_99.
- L-Glutamate 5-phosphate + H+ + NADH -> L-Glutamate 5-semialdehyde + NAD+ + Phosphate in the cytosol. Glutamate 5 semialdehyde dehydrogenase (EC 1.2.1.41), encoded by k141_23_99.
- H2O + NAD+ + Succinic semialdehyde -> 2 H+ + NADH + Succinate in the cytosol. Succinate-semialdehyde dehydrogenase (NAD) (EC 1.2.1.16, 1.2.1.24), encoded by k141_34_166.
- H2O + NADP+ + Succinic semialdehyde -> 2 H+ + NADPH + Succinate in the cytosol. Succinate-semialdehyde dehydrogenase (NADP) (EC 1.2.1.16, 1.2.1.79), encoded by k141_34_166.
- N-Acetyl-L-glutamate + ATP -> N-Acetyl-L-glutamyl 5-phosphate + ADP in the cytosol. Acetylglutamate kinase (EC 2.7.2.8), encoded by k141_34_426.
- N2-Acetyl-L-ornithine + H2O -> Acetate + Ornithine in the cytosol. Acetylornithine deacetylase (EC 3.5.1.14, 3.5.1.16), encoded by k141_23_8.
- Carbamoyl phosphate + Ornithine <-> L-Citrulline + H+ + Phosphate in the cytosol. Ornithine carbamoyltransferase (EC 2.1.3.3), encoded by k141_23_98.
- L-Aspartate + ATP + L-Citrulline -> AMP + N(omega)-(L-Arginino)succinate + H+ + Diphosphate in the cytosol. Argininosuccinate synthase (EC 6.3.4.5), encoded by k141_23_114 or k141_23_160.
- N(omega)-(L-Arginino)succinate <-> L-Arginine + Fumarate in the cytosol. Argininosuccinate lyase (EC 4.3.2.1), encoded by k141_23_114.
- L-Arginine + H+ -> Agmatine + CO2 in the cytosol. Arginine decarboxylase (EC 4.1.1.19), encoded by k141_34_425.
- L-Arginine + Pyruvate <-> 2-Oxoarginine + L-Alanine in the cytosol. L Arginine pyruvate transaminase (EC 2.6.1.84), encoded by k141_95_32.
- Ornithine <-> Ammonium + L-Proline in the cytosol. Ornithine cyclodeaminase (EC 4.3.1.12), no gene assigned.
- FAD + L-Proline -> 1-Pyrroline-5-carboxylate + FADH2 + H+ in the cytosol. Proline dehydrogenase (EC 1.5.-.-, 1.5.99.8), encoded by k141_34_166.
- 1-Pyrroline-5-carboxylate + 2 H2O + NAD+ -> L-Glutamate + H+ + NADH in the cytosol. 1-pyrroline-5-carboxylate dehydrogenase (EC 1.2.1.88, 1.5.1.12), encoded by k141_34_166.
- 1-Pyrroline-5-carboxylate + 2 H+ + NADPH -> NADP+ + L-Proline in the cytosol. Pyrroline-5-carboxylate reductase (EC 1.5.1.2), encoded by k141_23_157.
- L-Proline + Ubiquinone-8 -> 1-Pyrroline-5-carboxylate + H+ + Ubiquinol-8 in the cytosol. Proline dehydrogenase (q8), encoded by k141_34_166.
- 1-Pyrroline-5-carboxylate + 2 H+ + NADH -> NAD+ + L-Proline in the cytosol. Pyrroline-5-carboxylate reductase(nadh) (EC 1.5.1.2, 1.5.99.8), encoded by k141_23_157.
- H2O + L-Prolinylglycine -> Glycine + L-Proline in the cytosol. Aminopeptidase (pro-gly), encoded by k141_52_2 or k141_76_59.
- L-Arginine + H+ -> Agmatine + CO2 in the periplasm. Arginine decarboxylase (EC 4.1.1.19), encoded by k141_34_425.
- 2 ATP + L-Glutamine + H2O + Bicarbonate -> 2 ADP + Carbamoyl phosphate + L-Glutamate + 2 H+ + Phosphate in the cytosol. Carbamoyl-phosphate synthase (glutamine-hydrolysing) (EC 6.3.5.5), encoded by k141_29_74 or k141_29_75 or (k141_25_29 and k141_29_74) or (k141_29_74 and k141_29_75).
- 5-Methylthio-D-ribose + ATP -> 5-Methylthio-5-deoxy-D-ribose 1-phosphate + ADP + H+ in the cytosol. 5-methylthioribose kinase (EC 2.7.1.100), no gene assigned.
- 5-Methylthio-5-deoxy-D-ribose 1-phosphate <-> 5-Methylthio-5-deoxy-D-ribulose 1-phosphate in the cytosol. 5-methylthioribose-1-phosphate isomerase (EC 5.3.1.23), no gene assigned.
- 5-Methylthio-5-deoxy-D-ribulose 1-phosphate -> 2,3-diketo-5-methylthio-1-phosphopentane + H2O in the cytosol. 5-Methylthio-5-deoxy-D-ribulose 1-phosphate dehydratase (EC 4.2.1.109), no gene assigned.
- 2-Oxoglutarate + Putrescine -> 4-Aminobutanal + L-Glutamate in the cytosol. Putrescine Transaminase (EC 2.6.1.29, 2.6.1.82), encoded by k141_23_158.
- 2-Oxoglutarate + L erythro 4 Hydroxyglutamate -> 4 Hydroxy 2 oxoglutarate + L-Glutamate in the cytosol. L erythro 4 Hydroxyglutamate2 oxoglutarate aminotransferase (EC 2.6.1.23), encoded by k141_87_100 or k141_95_32.
- L 1 Pyrroline 3 hydroxy 5 carboxylate + 2 H+ + NADH -> Trans 4 Hydroxy L proline + NAD+ in the cytosol. L hydroxyproline reductase  NAD (EC 1.5.1.12, 1.5.1.2), encoded by k141_23_157.
- L 1 Pyrroline 3 hydroxy 5 carboxylate + 2 H+ + NADPH <-> Trans 4 Hydroxy L proline + NADP+ in the cytosol. L hydroxyproline reductase  NADP (EC 1.5.1.12, 1.5.1.2), encoded by k141_23_157.
- Trans 4 Hydroxy L proline + NAD+ <-> L 1 Pyrroline 3 hydroxy 5 carboxylate + 2 H+ + NADH in the cytosol. Trans-4-Hydroxy-L-proline:NAD+ 5-oxidoreductase Arginine and proline metabolism EC:1.5.1.2 (EC 1.5.1.12), encoded by k141_34_166.
- L 1 Pyrroline 3 hydroxy 5 carboxylate + 2 H2O + NAD+ -> L erythro 4 Hydroxyglutamate + H+ + NADH in the cytosol. L-1-pyrroline-3-hydroxy-5-carboxylate dehydrogenase (EC 1.2.1.88, 1.5.1.12), encoded by k141_34_166.
- L 1 Pyrroline 3 hydroxy 5 carboxylate + 2 H2O + NADP+ -> L erythro 4 Hydroxyglutamate + H+ + NADPH in the cytosol. PY5CDHE, encoded by k141_34_166.